One subsystem of Recon3_3 (opencobra/COBRA.papers), a genome-scale metabolic model of Homo sapiens: 242 reactions (part 1 of 2).
The model file names no subsystems; reactions are grouped by the subsystem or pathway that their identifiers have in BiGG, VMH, KEGG or MetaCyc, so a group may be only a fragment of its pathway.

- 2 H2O + Alanyl-Arginyl-Cysteine <=> L-Alanine + L-Cysteine + L-Arginine in the cytosol. Metabolism (Formation/Degradation) of AlaArgCys, no gene assigned.
- 2 H2O + Alanyl-Arginyl-Glycine <=> L-Alanine + Glycine + L-Arginine in the cytosol. Metabolism (Formation/Degradation) of AlaArgGly, no gene assigned.
- 2 H2O + Alanyl-Asparaginyl-Leucine <=> L-Alanine + L-Asparagine + L-Leucine in the cytosol. Metabolism (Formation/Degradation) of AlaAsnLeu, no gene assigned.
- 2 H2O + Alanyl-Glycyl-Lysine <=> L-Alanine + Glycine + L-Lysine in the cytosol. Metabolism (Formation/Degradation) of AlaGlyLys, no gene assigned.
- 2 H2O + Alanyl-Histidyl-Alanine <=> 2 L-Alanine + L-Histidine in the cytosol. Metabolism (Formation/Degradation) of AlaHisAla, no gene assigned.
- 2 H2O + Alanyl-Lysine-Threonine <=> L-Alanine + L-Threonine + L-Lysine in the cytosol. Metabolism (Formation/Degradation) of AlaLysThr, no gene assigned.
- 2 H2O + Arginyl-Alanine-Phenylalanine <=> L-Alanine + L-Arginine + L-Phenylalanine in the cytosol. Metabolism (Formation/Degradation) of ArgAlaPhe, no gene assigned.
- 2 H2O + Arginyl-Alanyl-Threonine <=> L-Alanine + L-Threonine + L-Arginine in the cytosol. Metabolism (Formation/Degradation) of ArgAlaThr, no gene assigned.
- 2 H2O + Asparaginyl-Alanyl-Arginine <=> L-Aspartate + L-Alanine + L-Arginine in the cytosol. Metabolism (Formation/Degradation) of AspAlaArg, no gene assigned.
- 2 H2O + Glutamyl-Tryptophanyl-Alanine <=> L-Glutamate + L-Alanine + L-Tryptophan in the cytosol. Metabolism (Formation/Degradation) of GluTrpAla, no gene assigned.
- 2 H2O + Histidyl-Glutaminyl-Alanine <=> L-Alanine + L-Glutamine + L-Histidine in the cytosol. Metabolism (Formation/Degradation) of HisGlnAla, no gene assigned.
- 2 H2O + Histidyl-Lysyl-Alanine <=> L-Alanine + L-Lysine + L-Histidine in the cytosol. Metabolism (Formation/Degradation) of HisLysAla, no gene assigned.
- 2 H2O + Leucyl-Alanyl-Arginine <=> L-Alanine + L-Arginine + L-Leucine in the cytosol. Metabolism (Formation/Degradation) of LeuAlaArg, no gene assigned.
- 2 H2O + Phenylalanyl-Lysyl-Alanine <=> L-Alanine + L-Lysine + L-Phenylalanine in the cytosol. Metabolism (Formation/Degradation) of PheLysAla, no gene assigned.
- 2 H2O + Seryl-Arginyl-Alanine <=> L-Alanine + L-Serine + L-Arginine in the cytosol. Metabolism (Formation/Degradation) of SerArgAla, no gene assigned.
- 2 H2O + Tryptophanyl-Alanyl-Proline <=> L-Alanine + L-Tryptophan + L-Proline in the cytosol. Metabolism (Formation/Degradation) of TrpAlaPro, no gene assigned.
- 2 H2O + Tryptophanyl-Arginyl-Alanine <=> L-Alanine + L-Arginine + L-Tryptophan in the cytosol. Metabolism (Formation/Degradation) of TrpArgAla, no gene assigned.
- H2O + Tyrosyl-Alanine <=> L-Alanine + L-Tyrosine in the cytosol. Metabolism (Formation/Degradation) of TyrAla, no gene assigned.
- 2 H2O + Tyrosyl-Alaninyl-Phenylalanine <=> L-Alanine + L-Tyrosine + L-Phenylalanine in the cytosol. Metabolism (Formation/Degradation) of TyrAlaPhe, no gene assigned.
- 2 H2O + Arginyl-Leucyl-Phenylalanine <=> L-Arginine + L-Leucine + L-Phenylalanine in the cytosol. Metabolism (Formation/Degradation) of ArgLeuPhe, no gene assigned.
- L-Arginine + D-Alanyl-D-Alanine <=> H2O + Arginyl-Alanyl-Alanine in the cytosol. Metabolism (Formation/Degradation) of ArgAlaAla, no gene assigned.
- H2O + Arginyl-Arginine <=> 2 L-Arginine in the cytosol. Metabolism (Formation/Degradation) of ArgArg, no gene assigned.
- 2 H2O + Arginyl-Arginyl-Lysine <=> L-Lysine + 2 L-Arginine in the cytosol. Metabolism (Formation/Degradation) of ArgArgLys, no gene assigned.
- 2 H2O + Arginyl-Arginyl-Metheonine <=> 2 L-Arginine + L-Methionine in the cytosol. Metabolism (Formation/Degradation) of ArgArgMet, no gene assigned.
- 2 H2O + Arginyl-Cystinyl-Glycine <=> L-Cysteine + Glycine + L-Arginine in the cytosol. Metabolism (Formation/Degradation) of ArgCysGly, no gene assigned.
- 2 H2O + Arginyl-Cystinyl-Serine <=> L-Cysteine + L-Serine + L-Arginine in the cytosol. Metabolism (Formation/Degradation) of ArgCysSer, no gene assigned.
- 2 H2O + Arginyl-Glutamyl-Glutamate <=> 2 L-Glutamate + L-Arginine in the cytosol. Metabolism (Formation/Degradation) of ArgGluGlu, no gene assigned.
- 2 H2O + Arginyl-Glutamyl-Proline <=> L-Glutamate + L-Arginine + L-Proline in the cytosol. Metabolism (Formation/Degradation) of ArgGluPro, no gene assigned.
- L-Arginine + Glycyl-Glycine <=> H2O + Arginyl-Glycyl-Glycine in the cytosol. Metabolism (Formation/Degradation) of ArgGlyGly, no gene assigned.
- 2 H2O + Arginyl-Histidyl-Threonine <=> L-Threonine + L-Arginine + L-Histidine in the cytosol. Metabolism (Formation/Degradation) of ArgHisThr, no gene assigned.
- 2 H2O + Arginyl-Lysyl-Aspartate <=> L-Aspartate + L-Lysine + L-Arginine in the cytosol. Metabolism (Formation/Degradation) of ArgLysAsp, no gene assigned.
- 2 H2O + Arginyl-Phenylalanine-Arginine <=> 2 L-Arginine + L-Phenylalanine in the cytosol. Metabolism (Formation/Degradation) of ArgPheArg, no gene assigned.
- 2 H2O + Arginyl-Prolyl-Methionine <=> L-Arginine + L-Methionine + L-Proline in the cytosol. Metabolism (Formation/Degradation) of ArgProMet, no gene assigned.
- 2 H2O + Arginyl-Prolyl-Threonine <=> L-Threonine + L-Arginine + L-Proline in the cytosol. Metabolism (Formation/Degradation) of ArgProThr, no gene assigned.
- 2 H2O + Arginyl-Seryl-Serine <=> 2 L-Serine + L-Arginine in the cytosol. Metabolism (Formation/Degradation) of ArgSerSer, no gene assigned.
- 2 H2O + Argtyrval <=> L-Arginine + L-Tyrosine + L-Valine in the cytosol. Metabolism (Formation/Degradation) of ArgtyrVal, no gene assigned.
- 2 H2O + Arginyl-Valyl-Cysteine <=> L-Cysteine + L-Arginine + L-Valine in the cytosol. Metabolism (Formation/Degradation) of ArgValCys, no gene assigned.
- 2 H2O + Arginyl-Valyl-Tryptophan <=> L-Arginine + L-Tryptophan + L-Valine in the cytosol. Metabolism (Formation/Degradation) of ArgValTrp, no gene assigned.
- 2 H2O + Asparaginyl-Asparaginyl-Arginine <=> 2 L-Asparagine + L-Arginine in the cytosol. Metabolism (Formation/Degradation) of AsnAsnArg, no gene assigned.
- 2 H2O + Glutaminyl-Arginyl-Leucine <=> L-Glutamate + L-Arginine + L-Leucine in the cytosol. Metabolism (Formation/Degradation) of GluArgLeu, no gene assigned.
- 2 H2O + Histidyl-Arginyl-Cysteine <=> L-Cysteine + L-Arginine + L-Histidine in the cytosol. Metabolism (Formation/Degradation) of HisArgCys, no gene assigned.
- 2 H2O + Histidyl-Arginyl-Serine <=> L-Serine + L-Arginine + L-Histidine in the cytosol. Metabolism (Formation/Degradation) of HisArgSer, no gene assigned.
- 2 H2O + Histidyl-Phenylalanyl-Arginine <=> L-Arginine + L-Histidine + L-Phenylalanine in the cytosol. Metabolism (Formation/Degradation) of HisPheArg, no gene assigned.
- 2 H2O + Isoleucyl-Arginyl-Isoleucine <=> L-Arginine + 2 L-Isoleucine in the cytosol. Metabolism (Formation/Degradation) of IleArgIle, no gene assigned.
- 2 H2O + Isolecyl-Glycyl-Arginine <=> Glycine + L-Arginine + L-Isoleucine in the cytosol. Metabolism (Formation/Degradation) of IleGlyArg, no gene assigned.
- 2 H2O + Isolecyl-Seryl-Arginine <=> L-Serine + L-Arginine + L-Isoleucine in the cytosol. Metabolism (Formation/Degradation) of IleSerArg, no gene assigned.
- 2 H2O + Leucyl-Prolyl-Arginine <=> L-Arginine + L-Leucine + L-Proline in the cytosol. Metabolism (Formation/Degradation) of LeuProArg, no gene assigned.
- 2 H2O + Leucyl-Tryptophanyl-Arginine <=> L-Arginine + L-Leucine + L-Tryptophan in the cytosol. Metabolism (Formation/Degradation) of LeuTrpArg, no gene assigned.
- 2 H2O + H+ + Lysyl-Arginyl-Leucine <=> L-Lysine + L-Arginine + L-Leucine in the cytosol. Metabolism (Formation/Degradation) of LysArgLeu, no gene assigned.
- 2 H2O + Lysyl-Tryptophanyl-Arginine <=> L-Lysine + L-Arginine + L-Tryptophan in the cytosol. Metabolism (Formation/Degradation) of LysTrpArg, no gene assigned.
- 2 H2O + Methionyl-Arginyl-Leucine <=> L-Arginine + L-Methionine + L-Leucine in the cytosol. Metabolism (Formation/Degradation) of MetArgLeu, no gene assigned.
- 2 H2O + Methionyl-Glycyl-Arginine <=> Glycine + L-Arginine + L-Methionine in the cytosol. Metabolism (Formation/Degradation) of MetGlyArg, no gene assigned.
- 2 H2O + Methionyl-Phenylalanyl-Arginine <=> L-Arginine + L-Methionine + L-Phenylalanine in the cytosol. Metabolism (Formation/Degradation) of MetPheArg, no gene assigned.
- 2 H2O + Phenylalanyl-Prolyl-Arginine <=> L-Arginine + L-Phenylalanine + L-Proline in the cytosol. Metabolism (Formation/Degradation) of PheProArg, no gene assigned.
- 2 H2O + Prolyl-Arginyl-Aspartate <=> L-Aspartate + L-Arginine + L-Proline in the cytosol. Metabolism (Formation/Degradation) of ProArgAsp, no gene assigned.
- 2 H2O + Prolyl-Arginyl-Cysteine <=> L-Cysteine + L-Arginine + L-Proline in the cytosol. Metabolism (Formation/Degradation) of ProArgCys, no gene assigned.
- 2 H2O + Prolyl-Leucyl-Arginine <=> L-Arginine + L-Leucine + L-Proline in the cytosol. Metabolism (Formation/Degradation) of ProLeuArg, no gene assigned.
- 2 H2O + Prolyl-Prolyl-Arginine <=> L-Arginine + 2 L-Proline in the cytosol. Metabolism (Formation/Degradation) of ProProArg, no gene assigned.
- 2 H2O + Seryl-Arginyl-Tryptophan <=> L-Serine + L-Arginine + L-Tryptophan in the cytosol. Metabolism (Formation/Degradation) of SerArgTrp, no gene assigned.
- 2 H2O + Seryl-Cysteinyl-Arginine <=> L-Cysteine + L-Serine + L-Arginine in the cytosol. Metabolism (Formation/Degradation) of SerCysArg, no gene assigned.
- 2 H2O + Threonyl-Arginyl-Tyrosine <=> L-Threonine + L-Arginine + L-Tyrosine in the cytosol. Metabolism (Formation/Degradation) of ThrArgtyr, no gene assigned.
- 2 H2O + Threonyl-Isoleucyl-Arginine <=> L-Threonine + L-Arginine + L-Isoleucine in the cytosol. Metabolism (Formation/Degradation) of ThrIleArg, no gene assigned.
- 2 H2O + Threonyl-Methionyl-Arginine <=> L-Threonine + L-Arginine + L-Methionine in the cytosol. Metabolism (Formation/Degradation) of ThrMetArg, no gene assigned.
- 2 H2O + Threonyl-Phenylalanyl-Arginine <=> L-Threonine + L-Arginine + L-Phenylalanine in the cytosol. Metabolism (Formation/Degradation) of ThrPheArg, no gene assigned.
- 2 H2O + Threonyl-Seryl-Arginine <=> L-Serine + L-Threonine + L-Arginine in the cytosol. Metabolism (Formation/Degradation) of ThrSerArg, no gene assigned.
- 2 H2O + Threonyl-Threonyl-Arginine <=> 2 L-Threonine + L-Arginine in the cytosol. Metabolism (Formation/Degradation) of ThrThrArg, no gene assigned.
- 2 H2O + Tryptophanyl-Methionyl-Arginine <=> L-Arginine + L-Methionine + L-Tryptophan in the cytosol. Metabolism (Formation/Degradation) of TrpMetArg, no gene assigned.
- 2 H2O + Tyrosyl-Arginyl-Glutamate <=> L-Glutamate + L-Arginine + L-Tyrosine in the cytosol. Metabolism (Formation/Degradation) of TyrArgGlu, no gene assigned.
- 2 H2O + Tyrosyl-Arginyl-Serine <=> L-Serine + L-Arginine + L-Tyrosine in the cytosol. Metabolism (Formation/Degradation) of TyrArgSer, no gene assigned.
- 2 H2O + Tyrosyl-Aspartyl-Arginine <=> L-Aspartate + L-Arginine + L-Tyrosine in the cytosol. Metabolism (Formation/Degradation) of TyrAspArg, no gene assigned.
- 2 H2O + Tyrosyl-Leucyl-Arginine <=> L-Arginine + L-Tyrosine + L-Leucine in the cytosol. Metabolism (Formation/Degradation) of TyrLeuArg, no gene assigned.
- 2 H2O + Valyl-Arginyl-Glycine <=> Glycine + L-Arginine + L-Valine in the cytosol. Metabolism (Formation/Degradation) of ValArgGly, no gene assigned.
- 2 H2O + Valyl-Phenylalanyl-Arginine <=> L-Arginine + L-Phenylalanine + L-Valine in the cytosol. Metabolism (Formation/Degradation) of ValPheArg, no gene assigned.
- 2 H2O + Valyl-Seryl-Arginine <=> L-Serine + L-Arginine + L-Valine in the cytosol. Metabolism (Formation/Degradation) of ValSerArg, no gene assigned.
- 2 H2O + Cystyl-Seryl-Methionine <=> L-Cysteine + L-Serine + L-Methionine in the cytosol. Metabolism (Formation/Degradation) of CysSerMet, no gene assigned.
- 2 H2O + Asparaginyl-Cysteinyl-Cysteine <=> L-Asparagine + 2 L-Cysteine in the cytosol. Metabolism (Formation/Degradation) of AsnCysCys, no gene assigned.
- 2 H2O + Asparaginyl-Methionyl-Proline <=> L-Asparagine + L-Methionine + L-Proline in the cytosol. Metabolism (Formation/Degradation) of AsnMetPro, no gene assigned.
- 2 H2O + Asparaginyl-Phenylalanyl-Aspartate <=> L-Aspartate + L-Asparagine + L-Phenylalanine in the cytosol. Metabolism (Formation/Degradation) of AsnPheAsp, no gene assigned.
- 2 H2O + Asparaginyl-Phenylalanyl-Cysteine <=> L-Asparagine + L-Cysteine + L-Phenylalanine in the cytosol. Metabolism (Formation/Degradation) of AsnPheCys, no gene assigned.
- 2 H2O + Asparaginyl-Tyrosyl-Glycine <=> L-Asparagine + Glycine + L-Tyrosine in the cytosol. Metabolism (Formation/Degradation) of AsntyrGly, no gene assigned.
- 2 H2O + Asparaginyl-Tyrosyl-Phenylalanine <=> L-Asparagine + L-Tyrosine + L-Phenylalanine in the cytosol. Metabolism (Formation/Degradation) of AsntyrPhe, no gene assigned.
- 2 H2O + Asparaginyl-Tyrosyl-Threonine <=> L-Asparagine + L-Threonine + L-Tyrosine in the cytosol. Metabolism (Formation/Degradation) of AsntyrThr, no gene assigned.
- 2 H2O + Aspartyl-Asparaginyl-Glutamate <=> L-Glutamate + L-Aspartate + L-Asparagine in the cytosol. Metabolism (Formation/Degradation) of AspAsnGlu, no gene assigned.
- 2 H2O + Aspartyl-Valyl-Asparagine <=> L-Aspartate + L-Asparagine + L-Valine in the cytosol. Metabolism (Formation/Degradation) of AspValAsn, no gene assigned.
- 2 H2O + Cystyl-Asparaginyl-Methionine <=> L-Asparagine + L-Cysteine + L-Methionine in the cytosol. Metabolism (Formation/Degradation) of CysAsnMet, no gene assigned.
- 2 H2O + Cystyl-Tyrosyl-Asparagine <=> L-Asparagine + L-Cysteine + L-Tyrosine in the cytosol. Metabolism (Formation/Degradation) of CystyrAsn, no gene assigned.
- 2 H2O + Glutaminyl-Asparaginyl-Glutamine <=> L-Asparagine + 2 L-Glutamine in the cytosol. Metabolism (Formation/Degradation) of GlnAsnGln, no gene assigned.
- 2 H2O + Glutaminyl-Asparaginyl-Leucine <=> L-Glutamate + L-Asparagine + L-Leucine in the cytosol. Metabolism (Formation/Degradation) of GluAsnLeu, no gene assigned.
- 2 H2O + Glycyl-Histidyl-Asparagine <=> L-Asparagine + Glycine + L-Histidine in the cytosol. Metabolism (Formation/Degradation) of GlyHisAsn, no gene assigned.
- 2 H2O + Isoleucyl-Asparaginyl-Histidine <=> L-Asparagine + L-Histidine + L-Isoleucine in the cytosol. Metabolism (Formation/Degradation) of IleAsnHis, no gene assigned.
- 2 H2O + Leucyl-Asparaginyl-Aspartate <=> L-Aspartate + L-Asparagine + L-Leucine in the cytosol. Metabolism (Formation/Degradation) of LeuAsnAsp, no gene assigned.
- 2 H2O + Methionyl-Asparaginyl-Tyrosine <=> L-Asparagine + L-Methionine + L-Tyrosine in the cytosol. Metabolism (Formation/Degradation) of MetAsntyr, no gene assigned.
- 2 H2O + Phenylalanyl-Asparaginyl-Methionine <=> L-Asparagine + L-Methionine + L-Phenylalanine in the cytosol. Metabolism (Formation/Degradation) of PheAsnMet, no gene assigned.
- 2 H2O + Phenylalanyl-Phenylalaninyl-Asparagine <=> L-Asparagine + 2 L-Phenylalanine in the cytosol. Metabolism (Formation/Degradation) of PhePheAsn, no gene assigned.
- 2 H2O + Prolyl-Asparaginyl-Cysteine <=> L-Asparagine + L-Cysteine + L-Proline in the cytosol. Metabolism (Formation/Degradation) of ProAsnCys, no gene assigned.
- 2 H2O + Threonyl-Asparaginyl-Tyrosine <=> L-Asparagine + L-Threonine + L-Tyrosine in the cytosol. Metabolism (Formation/Degradation) of ThrAsntyr, no gene assigned.
- 2 H2O + Valyl-Histidyl-Asparagine <=> L-Asparagine + L-Histidine + L-Valine in the cytosol. Metabolism (Formation/Degradation) of ValHisAsn, no gene assigned.
- 2 H2O + Aspartyl-Histidyl-Cysteine <=> L-Aspartate + L-Cysteine + L-Histidine in the cytosol. Metabolism (Formation/Degradation) of AspHisCys, no gene assigned.
- H2O + Aspartyl-Glutamate <=> L-Glutamate + L-Aspartate in the cytosol. Metabolism (Formation/Degradation) of AspGlu, no gene assigned.
- 2 H2O + Aspartyl-Glutamyl-Proline <=> L-Glutamate + L-Aspartate + L-Proline in the cytosol. Metabolism (Formation/Degradation) of AspGluPro, no gene assigned.
- 2 H2O + Aspartyl-Glutamyl-Tryptophan <=> L-Glutamate + L-Aspartate + L-Tryptophan in the cytosol. Metabolism (Formation/Degradation) of AspGluTrp, no gene assigned.
- 2 H2O + Aspartyl-Histidyl-Proline <=> L-Aspartate + L-Histidine + L-Proline in the cytosol. Metabolism (Formation/Degradation) of AspHisPro, no gene assigned.
- 2 H2O + Aspartyl-Lysyl-Glutamate <=> L-Glutamate + L-Aspartate + L-Lysine in the cytosol. Metabolism (Formation/Degradation) of AspLysGlu, no gene assigned.
- 2 H2O + Aspartyl-Lysyl-Histidine <=> L-Aspartate + L-Lysine + L-Histidine in the cytosol. Metabolism (Formation/Degradation) of AspLysHis, no gene assigned.
- 2 H2O + Aspartyl-Methionyl-Aspartate <=> 2 L-Aspartate + L-Methionine in the cytosol. Metabolism (Formation/Degradation) of AspMetAsp, no gene assigned.
- 2 H2O + Aspartyl-Prolyl-Lysine <=> L-Aspartate + L-Lysine + L-Proline in the cytosol. Metabolism (Formation/Degradation) of AspProLys, no gene assigned.
- 2 H2O + Cystyl-Aspartyl-Phenylalanine <=> L-Aspartate + L-Cysteine + L-Phenylalanine in the cytosol. Metabolism (Formation/Degradation) of CysAspPhe, no gene assigned.
- H2O + Histidyl-Aspartate <=> L-Aspartate + L-Histidine in the cytosol. Metabolism (Formation/Degradation) of HisAsp, no gene assigned.
- H2O + Isolecyl-Aspartate <=> L-Aspartate + L-Isoleucine in the cytosol. Metabolism (Formation/Degradation) of IleAsp, no gene assigned.
- 2 H2O + Leucyl-Aspartyl-Lysine <=> L-Aspartate + L-Lysine + L-Leucine in the cytosol. Metabolism (Formation/Degradation) of LeuAspLys, no gene assigned.
- H2O + Phenylalanyl-Aspartate <=> L-Aspartate + L-Phenylalanine in the cytosol. Metabolism (Formation/Degradation) of PheAsp, no gene assigned.
- 2 H2O + Phenylalanyl-Leucyl-Aspartate <=> L-Aspartate + L-Leucine + L-Phenylalanine in the cytosol. Metabolism (Formation/Degradation) of PheLeuAsp, no gene assigned.
- 2 H2O + Tryptophanyl-Aspartyl-Aspartate <=> 2 L-Aspartate + L-Tryptophan in the cytosol. Metabolism (Formation/Degradation) of TrpAspAsp, no gene assigned.
- 2 H2O + Tryptophanyl-Valyl-Aspartate <=> L-Aspartate + L-Tryptophan + L-Valine in the cytosol. Metabolism (Formation/Degradation) of TrpValAsp, no gene assigned.
- 2 H2O + Tryptophanyl-Glycyl-Aspartate <=> L-Aspartate + Glycine + L-Tryptophan in the cytosol. Metabolism (Formation/Degradation) of TrpGlyAsp, no gene assigned.
- 2 H2O + Glycyl-Histidyl-Lysine <=> Glycine + L-Lysine + L-Histidine in the cytosol. Metabolism (Formation/Degradation) of GlyHisLys, no gene assigned.
- 2 H2O + Glycyl-Lysyl-Cysteine <=> L-Cysteine + Glycine + L-Lysine in the cytosol. Metabolism (Formation/Degradation) of GlyLysCys, no gene assigned.
- H2O + Cystyl-Cysteine <=> 2 L-Cysteine in the cytosol. Metabolism (Formation/Degradation) of CysCys, no gene assigned.
- 2 H2O + Cystyl-Glutaminyl-Methionine <=> L-Cysteine + L-Glutamine + L-Methionine in the cytosol. Metabolism (Formation/Degradation) of CysGlnMet, no gene assigned.
- 2 H2O + Cystyl-Glutamyl-Histidine <=> L-Glutamate + L-Cysteine + L-Histidine in the cytosol. Metabolism (Formation/Degradation) of CysGluHis, no gene assigned.

Subsystem: Peptide metabolism